Transport, extracellular in Streptococcus agalactiae GB00884 (part 2 of 3)
Subsystem of AGORA2 Streptococcus agalactiae GB00884, a genome-scale metabolic model of Streptococcus agalactiae GB00884, version 2.01. It holds 471 reactions and 128 genes.

159. L-cysteine transport via ABC system (CYSabc), EC 3.6.3.21
   ATP [cytosol] + L-cysteine [extracellular space] + H2O [cytosol] -> ADP [cytosol] + L-cysteine [cytosol] + H+ [cytosol] + phosphate [cytosol]
   Genes: 1154935.3.1790_20.peg or 1154935.3.1791_19.peg or 1154935.3.875_19.peg

160. Glucuronate transport in via proton symport Deaminated Amiodarone Glucuronide (M14) (DAA_GLCt2)
   Deaminated Amiodarone Glucuronide (M14) [extracellular space] + H+ [extracellular space] -> Deaminated Amiodarone Glucuronide (M14) [cytosol] + H+ [cytosol]

161. beta-glucuronidase reaction product export Deaminated Amiodarone (M5) (DAAte)
   Deaminated Amiodarone (M5) [cytosol] -> Deaminated Amiodarone (M5) [extracellular space]

162. diacetyl transport out via proton antiport (DACTt3)
   Diacetyl [cytosol] + H+ [extracellular space] -> Diacetyl [extracellular space] + H+ [cytosol]

163. M-diaminopimelic acid ABC transport (DAPabc)
   meso-2,6-Diaminoheptanedioate [extracellular space] + ATP [cytosol] + H2O [cytosol] -> meso-2,6-Diaminoheptanedioate [cytosol] + ADP [cytosol] + H+ [cytosol] + phosphate [cytosol]

164. Glucuronate transport in via proton symport Diclofenac Acyl Glucuronide (DCF_GLCt2)
   Diclofenac Acyl Glucuronide [extracellular space] + H+ [extracellular space] -> Diclofenac Acyl Glucuronide [cytosol] + H+ [cytosol]

165. beta-glucuronidase reaction product export Diclofenac (DCFte)
   Diclofenac [cytosol] -> Diclofenac [extracellular space]

166. Glucuronate transport in via proton symport Di-N-Desethylamiodarone Glucuronide Conjugate (DDEA_Glc) (DDEA_GLCt2)
   Di-N-Desethylamiodarone Glucuronide Conjugate (DDEA_Glc) [extracellular space] + H+ [extracellular space] -> Di-N-Desethylamiodarone Glucuronide Conjugate (DDEA_Glc) [cytosol] + H+ [cytosol]

167. beta-glucuronidase reaction product export Di-N-Desethylamiodarone (DDEA) (DDEAte)
   Di-N-Desethylamiodarone (DDEA) [cytosol] -> Di-N-Desethylamiodarone (DDEA) [extracellular space]

168. Glucuronate transport in via proton symport Desmethylastemozole Glucuronide (DES_ASTZL_GLCt2)
   Desmethylastemozole Glucuronide [extracellular space] + H+ [extracellular space] -> Desmethylastemozole Glucuronide [cytosol] + H+ [cytosol]

169. beta-glucuronidase reaction product export Desmethylastemizole (DES_ASTZLte)
   Desmethylastemizole [cytosol] -> Desmethylastemizole [extracellular space]

170. Gemcitabine (2,2-difluorodeoxycytidine) Purine nucleoside ABC transporter (DFDCYTDabc)
   ATP [cytosol] + Gemcitabine [extracellular space] + H2O [cytosol] -> ADP [cytosol] + Gemcitabine [cytosol] + H+ [cytosol] + phosphate [cytosol]
   Genes: 1154935.3.1318_25.peg or 1154935.3.1319_24.peg or 1154935.3.1320_23.peg or 1154935.3.1321_22.peg or 1154935.3.1327_23.peg

171. 2,2-Difluorodeoxyuridine export (DFDURIte)
   2,2-Difluorodeoxyuridine [cytosol] -> 2,2-Difluorodeoxyuridine [extracellular space]
   Genes: 1154935.3.1318_25.peg or 1154935.3.1319_24.peg or 1154935.3.1320_23.peg or 1154935.3.1321_22.peg or 1154935.3.1327_23.peg

172. Glucuronate transport in via proton symport Digoxin 16-Glucuronide (DIGOXIN_GLCt2)
   Digoxin 16-Glucuronide [extracellular space] + H+ [extracellular space] -> Digoxin 16-Glucuronide [cytosol] + H+ [cytosol]

173. beta-glucuronidase reaction product export Digoxin (DIGOXINte)
   Digoxin [cytosol] -> Digoxin [extracellular space]

174. Glucuronate transport in via proton symport Deleobuvir Glucuronide (DLB_GLCt2)
   Deleobuvir Glucuronide [extracellular space] + H+ [extracellular space] -> Deleobuvir Glucuronide [cytosol] + H+ [cytosol]

175. beta-glucuronidase reaction product export Deleobuvir (DLBte)
   Deleobuvir [cytosol] -> Deleobuvir [extracellular space]

176. beta-glucuronidase reaction product export 5-O-Desmethyl Donepezil (DNPZ_5DESte)
   5-O-Desmethyl Donepezil [cytosol] -> 5-O-Desmethyl Donepezil [extracellular space]

177. beta-glucuronidase reaction product export 6-O-Desmethyldonepezil (DNPZ_6DESte)
   6-O-Desmethyldonepezil [cytosol] -> 6-O-Desmethyldonepezil [extracellular space]

178. Glucuronate transport in via proton symport Donepezil Metabolite M11 (DNPZ_M11t2)
   Donepezil Metabolite M11 [extracellular space] + H+ [extracellular space] -> Donepezil Metabolite M11 [cytosol] + H+ [cytosol]

179. Glucuronate transport in via proton symport Donepezil Metabolite M12 (DNPZ_M12t2)
   Donepezil Metabolite M12 [extracellular space] + H+ [extracellular space] -> Donepezil Metabolite M12 [cytosol] + H+ [cytosol]

180. Glucuronate transport in via proton symport Donepezil Metabolite M13 (DNPZ_M13t2)
   Donepezil Metabolite M13 [extracellular space] + H+ [extracellular space] -> Donepezil Metabolite M13 [cytosol] + H+ [cytosol]

181. Glucuronate transport in via proton symport Donepezil Metabolite M14 (DNPZ_M14t2)
   Donepezil Metabolite M14 [extracellular space] + H+ [extracellular space] -> Donepezil Metabolite M14 [cytosol] + H+ [cytosol]

182. beta-glucuronidase reaction product export Donepezil Metabolite M9 (DNPZ_M9te)
   Donepezil Metabolite M9 [cytosol] -> Donepezil Metabolite M9 [extracellular space]

183. Glucuronate transport in via proton symport Etravarine Dihydroxylated Glucuronide (DOH_ETR_GLCt2)
   Etravarine Dihydroxylated Glucuronide [extracellular space] + H+ [extracellular space] -> Etravarine Dihydroxylated Glucuronide [cytosol] + H+ [cytosol]

184. beta-glucuronidase reaction product export Etravarine Dihydroxylated (M4  M5  M6) (DOH_ETRte)
   Etravarine Dihydroxylated (M4, M5, M6) [cytosol] -> Etravarine Dihydroxylated (M4, M5, M6) [extracellular space]

185. Glucuronate transport in via proton symport Dihydroxyvoriconazole Glucuronide (DOH_VCZ_GLCt2)
   Dihydroxyvoriconazole Glucuronide [extracellular space] + H+ [extracellular space] -> Dihydroxyvoriconazole Glucuronide [cytosol] + H+ [cytosol]

186. beta-glucuronidase reaction product export Dihydroxyvoriconazole (DOH_VCZte)
   Dihydroxyvoriconazole [cytosol] -> Dihydroxyvoriconazole [extracellular space]

187. Deoxyribose transport via ABC system (DRIBabc)
   ATP [cytosol] + 2-deoxy-D-ribose [extracellular space] + H2O [cytosol] -> ADP [cytosol] + 2-deoxy-D-ribose [cytosol] + H+ [cytosol] + phosphate [cytosol]
   Genes: SAG0344_RS111205 and SAG0344_RS111195 and SAG0344_RS111190 and SAG0344_RS111200

188. Glucuronate transport in via proton symport Dextrorphan O-Glucuronide (DXO_GLCt2)
   Dextrorphan O-Glucuronide [extracellular space] + H+ [extracellular space] -> Dextrorphan O-Glucuronide [cytosol] + H+ [cytosol]

189. beta-glucuronidase reaction product export Dextrorphan (DXOte)
   Dextrorphan [cytosol] -> Dextrorphan [extracellular space]

190. D-Lactate Transport via Proton Symport (D_LACt2)
   H+ [extracellular space] + D-lactate [extracellular space] <-> H+ [cytosol] + D-lactate [cytosol]

191. Glucuronate transport in via proton symport Efavirenz Glucuronide (EFV_GLCt2)
   Efavirenz Glucuronide [extracellular space] + H+ [extracellular space] -> Efavirenz Glucuronide [cytosol] + H+ [cytosol]

192. beta-glucuronidase reaction product export Efavirenz (EFVte)
   Efavirenz [cytosol] -> Efavirenz [extracellular space]

193. Glucuronate transport in via proton symport Eltrombopag Glucuronide (M2) (ELTR_GLCt2)
   Eltrombopag Glucuronide (M2) [extracellular space] + H+ [extracellular space] -> Eltrombopag Glucuronide (M2) [cytosol] + H+ [cytosol]

194. Glucuronate transport in via proton symport Eltrombopag M3 (Glucuronide Conjugate) (ELTR_M3t2)
   Eltrombopag M3 (Glucuronide Conjugate) [extracellular space] + H+ [extracellular space] -> Eltrombopag M3 (Glucuronide Conjugate) [cytosol] + H+ [cytosol]

195. Glucuronate transport in via proton symport Eltrombopag M4 (Glucuronide Conjugate) (ELTR_M4t2)
   Eltrombopag M4 (Glucuronide Conjugate) [extracellular space] + H+ [extracellular space] -> Eltrombopag M4 (Glucuronide Conjugate) [cytosol] + H+ [cytosol]

196. beta-glucuronidase reaction product export Eltrombopag (ELTRte)
   Eltrombopag [cytosol] -> Eltrombopag [extracellular space]

197. beta-glucuronidase reaction product export estradiol (ESTRADIOLte)
   Estradiol c [cytosol] -> Estradiol c [extracellular space]

198. beta-glucuronidase reaction product export estriol (ESTRIOLte)
   Estriol c [cytosol] -> Estriol c [extracellular space]

199. beta-glucuronidase reaction product export estrone (ESTRONEt)
   Estrone cytosol [cytosol] -> Estrone cytosol [extracellular space]

200. ethanol reversible transport via proton symport (ETOHt2r)
   Ethanol [extracellular space] + H+ [extracellular space] <-> Ethanol [cytosol] + H+ [cytosol]

201. Glucuronate transport in via proton symport Ezetimibe Glucuronide (EZTMB_GLCt2)
   Ezetimibe Glucuronide [extracellular space] + H+ [extracellular space] -> Ezetimibe Glucuronide [cytosol] + H+ [cytosol]

202. beta-glucuronidase reaction product export Ezetimibe (EZTMBte)
   Ezetimibe [cytosol] -> Ezetimibe [extracellular space]

203. iron (II) transport via ABC system (FE2abc)
   ATP [cytosol] + Fe2+ [extracellular space] + H2O [cytosol] -> ADP [cytosol] + Fe2+ [cytosol] + H+ [cytosol] + phosphate [cytosol]

204. iron (III) transport via ABC system (FE3abc), EC 3.6.3.30
   ATP [cytosol] + Fe3+ [extracellular space] + H2O [cytosol] -> ADP [cytosol] + Fe3+ [cytosol] + H+ [cytosol] + phosphate [cytosol]

205. Ferrichrome transport via ABC module (FECRMabc)
   ATP [cytosol] + Ferrichrome [extracellular space] + H2O [cytosol] -> ADP [cytosol] + Ferrichrome [cytosol] + H+ [cytosol] + phosphate [cytosol]
   Genes: (SAG0344_RS115595 and unknown genes and (SAG0344_RS115585 or SAG0344_RS120100))

206. iron (III) dicitrate transport via ABC system (FEDCabc)
   ATP [cytosol] + 2 Citrate [extracellular space] + Fe3+ [extracellular space] + H2O [cytosol] -> ADP [cytosol] + 2 Citrate [cytosol] + Fe3+ [cytosol] + H+ [cytosol] + phosphate [cytosol]
   Genes: SAG0344_RS115580

207. Folate Transport by ABCa11 (FOLABCCte)
   ATP [cytosol] + Folate [cytosol] + H2O [cytosol] -> ADP [cytosol] + Folate [extracellular space] + H+ [cytosol] + phosphate [cytosol]
   Genes: 1154935.3.1009_27.peg

208. formate transport via diffusion (FORt)
   Formate [extracellular space] <-> Formate [cytosol]

209. D-fructose transport via PEP:Pyr PTS (FRUpts)
   D-Fructose [extracellular space] + Phosphoenolpyruvate [cytosol] -> D-Fructose 1-phosphate [cytosol] + Pyruvate [cytosol]
   Genes: SAG0344_RS120350 and unknown gene and SAG0344_RS120350 and SAG0344_RS120350 and SAG0344_RS114240

210. Glucuronate transport in via proton symport fluvstatin-glucuronide (FVSGLUCt2)
   fluvstatin-glucuronide [extracellular space] + H+ [extracellular space] -> fluvstatin-glucuronide [cytosol] + H+ [cytosol]

211. Glucuronate transport in via proton symport des-isopropyl-dihydro-fluvastatin-tetranor-glucuronide (FVSTETGLUt2)
   des-isopropyl-dihydro-fluvastatin-tetranor-glucuronide [extracellular space] + H+ [extracellular space] -> des-isopropyl-dihydro-fluvastatin-tetranor-glucuronide [cytosol] + H+ [cytosol]

212. beta-glucuronidase reaction product export des-isopropyl-dihydro-fluvastatin-tetranor (FVSTETte)
   des-isopropyl-dihydro-fluvastatin-tetranor [cytosol] -> des-isopropyl-dihydro-fluvastatin-tetranor [extracellular space]

213. beta-glucuronidase reaction product export fluvastatin (FVSte)
   fluvastatin [cytosol] -> fluvastatin [extracellular space]

214. Galactitol transport via PEP:Pyr PTS (GALTpts)
   galactitol [extracellular space] + Phosphoenolpyruvate [cytosol] -> Galactitol 1-phosphate [cytosol] + Pyruvate [cytosol]
   Genes: SAG0344_RS114240 and SAG0344_RS114845 and unknown genes

215. D-galactose transport via ABC system (GALabc), EC 3.6.3.17
   ATP [cytosol] + D-Galactose [extracellular space] + H2O [cytosol] -> ADP [cytosol] + D-Galactose [cytosol] + H+ [cytosol] + phosphate [cytosol]

216. D-glucosamine transport via PEP:Pyr PTS (GAMpts)
   D-Glucosamine [extracellular space] + Phosphoenolpyruvate [cytosol] -> D-Glucosamine 6-phosphate [cytosol] + Pyruvate [cytosol]
   Genes: unknown gene and SAG0344_RS114240

217. gbbtn[c] ABC transport (GBBTNabc)
   ATP [cytosol] + gamma-butyrobetaine [extracellular space] + H2O [cytosol] -> ADP [cytosol] + gamma-butyrobetaine [cytosol] + H+ [cytosol] + phosphate [cytosol]
   Genes: SAG0344_RS114805 and SAG0344_RS114810 and SAG0344_RS114805

218. Glucuronate transport in via proton symport glucuronide-conjugate of 3-methoxy-acetaminophen (GLC3MEACPt2)
   glucuronide-conjugate of 3-methoxy-acetaminophen [extracellular space] + H+ [extracellular space] -> glucuronide-conjugate of 3-methoxy-acetaminophen [cytosol] + H+ [cytosol]

219. glucuronate transport in via proton symport (GLCURt2r)
   D-glucuronate [extracellular space] + H+ [extracellular space] <-> D-glucuronate [cytosol] + H+ [cytosol]

220. D-glucose transport via ABC system (GLCabc), EC 3.6.3.17
   ATP [cytosol] + D-glucose [extracellular space] + H2O [cytosol] -> ADP [cytosol] + D-glucose [cytosol] + H+ [cytosol] + phosphate [cytosol]
   Genes: SAG0344_RS115180

221. D-glucose transport via PEP:Pyr PTS (GLCpts)
   D-glucose [extracellular space] + Phosphoenolpyruvate [cytosol] -> D-Glucose 6-phosphate [cytosol] + Pyruvate [cytosol]
   Genes: (SAG0344_RS114240 and unknown genes or (SAG0344_RS112925 and SAG0344_RS112925)

222. L-glutamine transport via ABC system (GLNabc), EC 3.6.3.21
   ATP [cytosol] + L-glutamine [extracellular space] + H2O [cytosol] -> ADP [cytosol] + L-glutamine [cytosol] + H+ [cytosol] + phosphate [cytosol]
   Genes: 1154935.3.286_24.peg

223. Glucuronate transport in via proton symport Galantamine Glucuronide (GLTMN_GLCt2)
   Galantamine Glucuronide [extracellular space] + H+ [extracellular space] -> Galantamine Glucuronide [cytosol] + H+ [cytosol]

224. beta-glucuronidase reaction product export Galantamine (GLTMNte)
   Galantamine [cytosol] -> Galantamine [extracellular space]

225. L-glutamate transport via proton symport, reversible (GLUt2r)
   L-glutamate [extracellular space] + H+ [extracellular space] <-> L-glutamate [cytosol] + H+ [cytosol]

226. Glycyl-L-asparagine transport via ABC system (GLYASNabc)
   ATP [cytosol] + Glycyl-L-asparagine [extracellular space] + H2O [cytosol] -> ADP [cytosol] + Glycyl-L-asparagine [cytosol] + H+ [cytosol] + phosphate [cytosol]
   Genes: SAG0344_RS111370 or (SAG0344_RS111360 or SAG0344_RS119555) or (SAG0344_RS111365 or SAG0344_RS119560) or (SAG0344_RS111350 or SAG0344_RS115735)

227. Glycyl-L-aspartate transport via ABC system (GLYASPabc)
   ATP [cytosol] + Glycyl-L-aspartate [extracellular space] + H2O [cytosol] -> ADP [cytosol] + Glycyl-L-aspartate [cytosol] + H+ [cytosol] + phosphate [cytosol]
   Genes: SAG0344_RS111370 or (SAG0344_RS119555 or SAG0344_RS111360) or (SAG0344_RS119560 or SAG0344_RS111365) or (SAG0344_RS111350 or SAG0344_RS115735)

228. Glycine betaine transport via ABC system (GLYBabc)
   ATP [cytosol] + glycine betaine [extracellular space] + H2O [cytosol] -> ADP [cytosol] + glycine betaine [cytosol] + H+ [cytosol] + phosphate [cytosol]
   Genes: (SAG0344_RS114805 and SAG0344_RS114805 and SAG0344_RS114810) or SAG0344_RS116320 or SAG0344_RS0110810 or SAG0344_RS114810

229. Glycine betaine transport via proton symport, reversible (GLYBt2r)
   glycine betaine [extracellular space] + H+ [extracellular space] <-> glycine betaine [cytosol] + H+ [cytosol]
   Genes: SAG0344_RS118040

230. glycerol-3-phosphate transport in via proton symport (GLYC3Pt)
   Glycerol 3-phosphate [extracellular space] + H+ [extracellular space] <-> Glycerol 3-phosphate [cytosol] + H+ [cytosol]
   Genes: SAG0344_RS119895 or WP_000914221.1

231. Gly-Cys ABC transporter (GLYCYSabc)
   ATP [cytosol] + Gly-Cys [extracellular space] + H2O [cytosol] -> ADP [cytosol] + Gly-Cys [cytosol] + H+ [cytosol] + phosphate [cytosol]
   Genes: SAG0344_RS111370 or (SAG0344_RS119555 or SAG0344_RS111360) or (SAG0344_RS119560 or SAG0344_RS111365) or (SAG0344_RS115735 or SAG0344_RS111350)

232. Glycerol Transport via Channel (GLYCt)
   Glycerol [cytosol] <-> Glycerol [extracellular space]
   Genes: SAG0344_RS116915 or QOR44_RS01580 [WP_000350763.1] or SAG0344_RS112410

233. Glycyl-L-glutamine transport via ABC system (GLYGLNabc)
   ATP [cytosol] + Glycyl-L-glutamine [extracellular space] + H2O [cytosol] -> ADP [cytosol] + Glycyl-L-glutamine [cytosol] + H+ [cytosol] + phosphate [cytosol]
   Genes: SAG0344_RS111370 or (SAG0344_RS111360 or SAG0344_RS119555) or (SAG0344_RS119560 or SAG0344_RS111365) or (SAG0344_RS111350 or SAG0344_RS115735)

234. Glycyl-L-glutamate transport via ABC system (GLYGLUabc)
   ATP [cytosol] + Glycyl-L-glutamate [extracellular space] + H2O [cytosol] -> ADP [cytosol] + Glycyl-L-glutamate [cytosol] + H+ [cytosol] + phosphate [cytosol]
   Genes: SAG0344_RS111370 or (SAG0344_RS119555 or SAG0344_RS111360) or (SAG0344_RS119560 or SAG0344_RS111365) or (SAG0344_RS115735 or SAG0344_RS111350)

235. Transport of Glycylleucine by the Apical Pept1 Amino Acid Transporters (GLYLEUPEPT1tc)
   Glycylleucine [extracellular space] + H+ [extracellular space] -> Glycylleucine [cytosol] + H+ [cytosol]
   Genes: SAG0344_RS111370 or (SAG0344_RS111360 or SAG0344_RS119555) or (SAG0344_RS111365 or SAG0344_RS119560) or (SAG0344_RS111350 or SAG0344_RS115735)

236. Glycyl-L-methionine transport via ABC system (GLYMETabc)
   ATP [cytosol] + Glycyl-L-methionine [extracellular space] + H2O [cytosol] -> ADP [cytosol] + Glycyl-L-methionine [cytosol] + H+ [cytosol] + phosphate [cytosol]
   Genes: SAG0344_RS111370 or (SAG0344_RS119555 or SAG0344_RS111360) or (SAG0344_RS119560 or SAG0344_RS111365) or (SAG0344_RS111350 or SAG0344_RS115735)

237. Glycyl-L-phenylalanine transport via ABC system (GLYPHEabc)
   ATP [cytosol] + Glycylphenylalanine [extracellular space] + H2O [cytosol] -> ADP [cytosol] + Glycylphenylalanine [cytosol] + H+ [cytosol] + phosphate [cytosol]
   Genes: SAG0344_RS111370 or (SAG0344_RS119555 or SAG0344_RS111360) or (SAG0344_RS119560 or SAG0344_RS111365) or (SAG0344_RS115735 or SAG0344_RS111350)

238. Glycyl-L-proline transport via ABC system (GLYPROabc)
   ATP [cytosol] + Glycylproline [extracellular space] + H2O [cytosol] -> ADP [cytosol] + Glycylproline [cytosol] + H+ [cytosol] + phosphate [cytosol]
   Genes: SAG0344_RS111370 or (SAG0344_RS119555 or SAG0344_RS111360) or (SAG0344_RS119560 or SAG0344_RS111365) or (SAG0344_RS115735 or SAG0344_RS111350)

239. Glycyl-L-tyrosine transport via ABC system (GLYTYRabc)
   ATP [cytosol] + Glycyl-L-tyrosine [extracellular space] + H2O [cytosol] -> ADP [cytosol] + Glycyl-L-tyrosine [cytosol] + H+ [cytosol] + phosphate [cytosol]
   Genes: SAG0344_RS111370 or (SAG0344_RS111360 or SAG0344_RS119555) or (SAG0344_RS111365 or SAG0344_RS119560) or (SAG0344_RS111350 or SAG0344_RS115735)

240. Glucuronate transport in via proton symport Gemfibrozil 1-O-Beta-Glucuronide (GMFL_GLCt2)
   Gemfibrozil 1-O-Beta-Glucuronide [extracellular space] + H+ [extracellular space] -> Gemfibrozil 1-O-Beta-Glucuronide [cytosol] + H+ [cytosol]

241. Glucuronate transport in via proton symport M3 Glucuronide (GMFL_MIII_GLCt2)
   M3 Glucuronide [extracellular space] + H+ [extracellular space] -> M3 Glucuronide [cytosol] + H+ [cytosol]

242. beta-glucuronidase reaction product export Gemfibrozil M3 (Benzoic Acid Metabolite) (GMFL_MIIIte)
   Gemfibrozil M3 (Benzoic Acid Metabolite) [cytosol] -> Gemfibrozil M3 (Benzoic Acid Metabolite) [extracellular space]

243. Glucuronate transport in via proton symport M2 Glucuronide (GMFL_MII_GLCt2)
   M2 Glucuronide [extracellular space] + H+ [extracellular space] -> M2 Glucuronide [cytosol] + H+ [cytosol]

244. beta-glucuronidase reaction product export Gemfibrozil M2 (Benzyl Alcohol Metabolite) (GMFL_MIIte)
   Gemfibrozil M2 (Benzyl Alcohol Metabolite) [cytosol] -> Gemfibrozil M2 (Benzyl Alcohol Metabolite) [extracellular space]

245. Glucuronate transport in via proton symport M1 Glucuronide (GMFL_MI_GLCt2)
   M1 Glucuronide [extracellular space] + H+ [extracellular space] -> M1 Glucuronide [cytosol] + H+ [cytosol]

246. beta-glucuronidase reaction product export Gemfibrozil M1 (4-Ring Hydroxylated Metabolite) (GMFL_MIte)
   Gemfibrozil M1 (4-Ring Hydroxylated Metabolite) [cytosol] -> Gemfibrozil M1 (4-Ring Hydroxylated Metabolite) [extracellular space]

247. beta-glucuronidase reaction product export Gemfibrozil (GMFLte)
   Gemfibrozil [cytosol] -> Gemfibrozil [extracellular space]

248. Glucuronate transport in via proton symport glucuronide-thiomethyl-acetaminophen conjugate (GTACMPt2)
   glucuronide-thiomethyl-acetaminophen conjugate [extracellular space] + H+ [extracellular space] -> glucuronide-thiomethyl-acetaminophen conjugate [cytosol] + H+ [cytosol]

249. H2O Transport via Diffusion (H2Ot)
   H2O [extracellular space] <-> H2O [cytosol]

250. Heme transport via ABC system (HEMEti), EC 3.6.3.41
   ATP [cytosol] + H2O [cytosol] + Protoheme [extracellular space] -> ADP [cytosol] + H+ [cytosol] + Protoheme [cytosol] + phosphate [cytosol]

251. Mercury (Hg+2) ABC transporter (HG2abc)
   ATP [cytosol] + H2O [cytosol] + Hg2+ [cytosol] -> ADP [cytosol] + H+ [cytosol] + Hg2+ [extracellular space] + phosphate [cytosol]
   Genes: SAG0344_RS120950 or SAG0344_RS120925 or SAG0344_RS120915

252. Transport of L-Histidine by Y+ Transporter (HISCAT1)
   L-histidine [cytosol] <-> L-histidine [extracellular space]
   Genes: 1154935.3.299_16.peg

253. Hydroxymethylpyrimidine transport via ABC (HMPyrABC)
   4-Amino-5-hydroxymethyl-2-methylpyrimidine [extracellular space] + ATP [cytosol] + H2O [cytosol] -> 4-Amino-5-hydroxymethyl-2-methylpyrimidine [cytosol] + ADP [cytosol] + H+ [cytosol] + phosphate [cytosol]
   Genes: 1154935.3.2085.peg

254. Glucuronate transport in via proton symport Hesperetin 3 7-Diglucuronide (HST_37_DIGLCt2)
   H+ [extracellular space] + Hesperetin 3,7-Diglucuronide [extracellular space] -> H+ [cytosol] + Hesperetin 3,7-Diglucuronide [cytosol]

255. Glucuronate transport in via proton symport Hesperetin 3-O-Glucuronide 7-Sulfate (HST_3GLC_7St2)
   H+ [extracellular space] + Hesperetin 3-O-Glucuronide 7-Sulfate [extracellular space] -> H+ [cytosol] + Hesperetin 3-O-Glucuronide 7-Sulfate [cytosol]

256. beta-glucuronidase reaction product export Hesperetin 3-O-Sulfate (HST_3_Ste)
   Hesperetin 3-O-Sulfate [cytosol] -> Hesperetin 3-O-Sulfate [extracellular space]

257. Glucuronate transport in via proton symport Hesperetin 7-O-Glucuronide 3-Sulfate (HST_7GLC_3St2)
   H+ [extracellular space] + Hesperetin 7-O-Glucuronide 3-Sulfate [extracellular space] -> H+ [cytosol] + Hesperetin 7-O-Glucuronide 3-Sulfate [cytosol]

258. beta-glucuronidase reaction product export Hesperetin 7-O-Sulfate (HST_7_Ste)
   Hesperetin 7-O-Sulfate [cytosol] -> Hesperetin 7-O-Sulfate [extracellular space]

259. beta-glucuronidase reaction product export Hesperetin (HSTte)
   Hesperetin [cytosol] -> Hesperetin [extracellular space]

260. Glucuronate transport in via proton symport ibuprofen acyl glucuronide (IBUPGLUCt2)
   H+ [extracellular space] + ibuprofen acyl glucuronide [extracellular space] -> H+ [cytosol] + ibuprofen acyl glucuronide [cytosol]

261. beta-glucuronidase reaction product export ibuprofen-S (IBUP_Ste)
   ibuprofen-S [cytosol] -> ibuprofen-S [extracellular space]

262. L-isoleucine transport via ABC system (ILEabc)
   ATP [cytosol] + H2O [cytosol] + L-isoleucine [extracellular space] -> ADP [cytosol] + H+ [cytosol] + L-isoleucine [cytosol] + phosphate [cytosol]
   Genes: 1154935.3.932_22.peg or 1154935.3.933_23.peg or 1154935.3.934_26.peg or 1154935.3.935_25.peg or 1154935.3.936_24.peg

263. Transport of L-Isoleucine  via Diffusion (ILEtec)
   L-isoleucine [extracellular space] <-> L-isoleucine [cytosol]
   Genes: 1154935.3.438_29.peg

264. L isoleucine transport in via proton symport (ILEt2)
   H+ [extracellular space] + L-isoleucine [extracellular space] -> H+ [cytosol] + L-isoleucine [cytosol]
   Genes: SAG0344_RS115930 or SAG0344_RS116845

265. Transport of L-Isoleucine  via Sodium Symport (ILEt4)
   L-isoleucine [extracellular space] + Sodium [extracellular space] -> L-isoleucine [cytosol] + Sodium [cytosol]
   Genes: 1154935.3.881_27.peg

266. Glucuronate transport in via proton symport Indomethacin Glucuronide (IMN_GLCt2)
   H+ [extracellular space] + Indomethacin Glucuronide [extracellular space] -> H+ [cytosol] + Indomethacin Glucuronide [cytosol]

267. beta-glucuronidase reaction product export Indomethacin (IMNte)
   Indomethacin [cytosol] -> Indomethacin [extracellular space]

268. Glucuronate transport in via proton symport Indanyl Glucuronide M1 (INV_M1t2)
   H+ [extracellular space] + Indanyl Glucuronide M1 [extracellular space] -> H+ [cytosol] + Indanyl Glucuronide M1 [cytosol]

269. beta-glucuronidase reaction product export Indinavir (INVte)
   Indinavir [cytosol] -> Indinavir [extracellular space]

270. Glucuronate transport in via proton symport Isosorbide 5-Mononitrate 2-Beta-D-Glucuronide (ISOSORBIDE_5MN_GLCt2)
   H+ [extracellular space] + Isosorbide 5-Mononitrate 2-Beta-D-Glucuronide [extracellular space] -> H+ [cytosol] + Isosorbide 5-Mononitrate 2-Beta-D-Glucuronide [cytosol]

271. beta-glucuronidase reaction product export Isosorbide 5-Mononitrate (ISOSORBIDE_5MNte)
   Isosorbide 5-Mononitrate [cytosol] -> Isosorbide 5-Mononitrate [extracellular space]

272. Glucuronate transport in via proton symport Ketoprofen Glucuronide (KPROFEN_GLCt2)
   H+ [extracellular space] + Ketoprofen Glucuronide [extracellular space] -> H+ [cytosol] + Ketoprofen Glucuronide [cytosol]

273. beta-glucuronidase reaction product export Ketoprofen (2-(3-Benzoylphenyl)Propionic Acid) (KPROFENte)
   Ketoprofen (2-(3-Benzoylphenyl)Propionic Acid) [cytosol] -> Ketoprofen (2-(3-Benzoylphenyl)Propionic Acid) [extracellular space]

274. L-leucine transport via ABC system (LEUabc)
   ATP [cytosol] + H2O [cytosol] + L-leucine [extracellular space] -> ADP [cytosol] + H+ [cytosol] + L-leucine [cytosol] + phosphate [cytosol]
   Genes: 1154935.3.932_22.peg or 1154935.3.933_23.peg or 1154935.3.934_26.peg or 1154935.3.935_25.peg or 1154935.3.936_24.peg

275. L-leucine reversible transport via proton symport (LEUt2r)
   H+ [extracellular space] + L-leucine [extracellular space] <-> H+ [cytosol] + L-leucine [cytosol]
   Genes: SAG0344_RS115930 or SAG0344_RS116845

276. Transport of L-Leucine via Sodium Symport (LEUt4)
   L-leucine [extracellular space] + Sodium [extracellular space] -> L-leucine [cytosol] + Sodium [cytosol]
   Genes: 1154935.3.881_27.peg

277. beta-glucuronidase reaction product export Losartan-E3174/ losartan-M6 (LST4EXPte)
   Losartan-E3174/ losartan-M6 [cytosol] -> Losartan-E3174/ losartan-M6 [extracellular space]

278. Glucuronate transport in via proton symport Losartan-N1-glucuronide (LSTN1GLUCt2)
   H+ [extracellular space] + Losartan-N1-glucuronide [extracellular space] -> H+ [cytosol] + Losartan-N1-glucuronide [cytosol]

279. Glucuronate transport in via proton symport Losartan-M4 (glucuronide derivative) (LSTNM4t2)
   H+ [extracellular space] + Losartan-M4 (glucuronide derivative) [extracellular space] -> H+ [cytosol] + Losartan-M4 (glucuronide derivative) [cytosol]

280. Glucuronate transport in via proton symport Losartan-N2-glucuronide / Losartan-M7 (LSTNM7t2)
   H+ [extracellular space] + Losartan-N2-glucuronide / Losartan-M7 [extracellular space] -> H+ [cytosol] + Losartan-N2-glucuronide / Losartan-M7 [cytosol]

281. beta-glucuronidase reaction product export Losartan (LSTNte)
   Losartan [cytosol] -> Losartan [extracellular space]

282. L-lysine reversible transport via proton symport (LYSt2r)
   H+ [extracellular space] + L-lysine [extracellular space] <-> H+ [cytosol] + L-lysine [cytosol]
   Genes: 1154935.3.2053_25.peg

283. L-Lactate Reversible Transport via Proton Symport (L_LACt2r)
   H+ [extracellular space] + L-lactate [extracellular space] <-> H+ [cytosol] + L-lactate [cytosol]

284. maltohexaose transport via ABC system (MALTHXabc)
   ATP [cytosol] + H2O [cytosol] + Maltohexaose [extracellular space] -> ADP [cytosol] + H+ [cytosol] + Maltohexaose [cytosol] + phosphate [cytosol]
   Genes: SAG0344_RS119870 or SAG0344_RS119865 or SAG0344_RS119875

285. Maltotriose transport via ABC system (MALTTRabc), EC 3.6.3
   ATP [cytosol] + H2O [cytosol] + maltotriose [extracellular space] -> ADP [cytosol] + H+ [cytosol] + maltotriose [cytosol] + phosphate [cytosol]
   Genes: SAG0344_RS119865 and SAG0344_RS119875 and SAG0344_RS119870 and unknown gene

286. maltose transport via ABC system (MALTabc), EC 3.6.3.19
   ATP [cytosol] + H2O [cytosol] + Maltose [extracellular space] -> ADP [cytosol] + H+ [cytosol] + Maltose [cytosol] + phosphate [cytosol]
   Genes: SAG0344_RS115180 or (SAG0344_RS119865 and SAG0344_RS119875 and SAG0344_RS119870)

287. maltose transport via PEP:Pyr PTS (MALTpts)
   Maltose [extracellular space] + Phosphoenolpyruvate [cytosol] -> Maltose 6-phosphate [cytosol] + Pyruvate [cytosol]
   Genes: unknown gene and SAG0344_RS114240 and SAG0344_RS112925 and SAG0344_RS112925

288. D-mannose transport via PEP:Pyr PTS (MANpts)
   D-Mannose [extracellular space] + Phosphoenolpyruvate [cytosol] -> D-Mannose 6-phosphate [cytosol] + Pyruvate [cytosol]
   Genes: (SAG0344_RS118565 or SAG0344_RS115290) or (unknown gene and SAG0344_RS118575 and SAG0344_RS114240 and SAG0344_RS118570 and SAG0344_RS118575)

289. Glucuronate transport in via proton symport Midazolam-glucuronide (MDZGLCt2)
   H+ [extracellular space] + Midazolam-Glucuronide [extracellular space] -> H+ [cytosol] + Midazolam-Glucuronide [cytosol]

290. Glucuronate transport in via proton symport Midazolam Glucuronide (MDZ_GLCt2)
   H+ [extracellular space] + Midazolam Glucuronide [extracellular space] -> H+ [cytosol] + Midazolam Glucuronide [cytosol]

291. beta-glucuronidase reaction product export Midazolam (MDZte)
   Midazolam [cytosol] -> Midazolam [extracellular space]

292. L-methionyl-L-alanine transport via ABC system (METALAabc)
   ATP [cytosol] + H2O [cytosol] + L-methionyl-L-alanine [extracellular space] -> ADP [cytosol] + H+ [cytosol] + L-methionyl-L-alanine [cytosol] + phosphate [cytosol]
   Genes: SAG0344_RS111370 or (SAG0344_RS119555 or SAG0344_RS111360) or (SAG0344_RS111365 or SAG0344_RS119560) or (SAG0344_RS115735 or SAG0344_RS111350)

293. D-methionine transport via ABC system (METDabc)
   ATP [cytosol] + H2O [cytosol] + D-Methionine [extracellular space] -> ADP [cytosol] + H+ [cytosol] + D-Methionine [cytosol] + phosphate [cytosol]
   Genes: (SAG0344_RS114015 or SAG0344_RS116855) and (SAG0344_RS116870 or SAG0344_RS114020 or SAG0344_RS115775) and unknown gene

294. L-methionine S-oxide transport via ABC system (METSOX1abc)
   ATP [cytosol] + H2O [cytosol] + L-Methionine Sulfoxide [extracellular space] -> ADP [cytosol] + H+ [cytosol] + L-Methionine Sulfoxide [cytosol] + phosphate [cytosol]
   Genes: (SAG0344_RS116855 or SAG0344_RS114015) and unknown gene and (SAG0344_RS115775 or SAG0344_RS116870 or SAG0344_RS114020)

295. L-methionine R-oxide transport via ABC system (METSOX2abc)
   ATP [cytosol] + H2O [cytosol] + L-methionine-R-sulfoxide [extracellular space] -> ADP [cytosol] + H+ [cytosol] + L-methionine-R-sulfoxide [cytosol] + phosphate [cytosol]
   Genes: unknown gene and (SAG0344_RS114020 or SAG0344_RS116870 or SAG0344_RS115775) and (SAG0344_RS114015 or SAG0344_RS116855)

296. L-methionine transport via ABC system (METabc)
   ATP [cytosol] + H2O [cytosol] + L-methionine [extracellular space] -> ADP [cytosol] + H+ [cytosol] + L-methionine [cytosol] + phosphate [cytosol]
   Genes: 1154935.3.1801_23.peg or 1154935.3.586_23.peg or 1154935.3.883_26.peg or 1154935.3.885_28.peg or 1154935.3.945_23.peg

297. Glucuronate transport in via proton symport Misonidazole Glucuronide (MISO_GLCt2)
   H+ [extracellular space] + Misonidazole Glucuronide [extracellular space] -> H+ [cytosol] + Misonidazole Glucuronide [cytosol]

298. beta-glucuronidase reaction product export Misonidazole (MISOte)
   Misonidazole [cytosol] -> Misonidazole [extracellular space]

299. Menaquinone secretion (menaquinone 7) (MK7te)
   Menaquinone 7 [extracellular space] -> Menaquinone 7 [cytosol]

300. mannitol transport via PEP:Pyr PTS (MNLpts)
   D-Mannitol [extracellular space] + Phosphoenolpyruvate [cytosol] -> D-Mannitol 1-phosphate [cytosol] + Pyruvate [cytosol]
   Genes: unknown gene and SAG0344_RS114240 and unknown genes

301. manganese transport via ABC system (MNabc), EC 3.6.3.35
   ATP [cytosol] + H2O [cytosol] + Mn2+ [extracellular space] -> ADP [cytosol] + H+ [cytosol] + Mn2+ [cytosol] + phosphate [cytosol]
   Genes: unknown gene and SAG0344_RS115840 and SAG0344_RS115830 and SAG0344_RS115835

302. manganese transport in via proton symport (MNt2)
   H+ [extracellular space] + Mn2+ [extracellular space] -> H+ [cytosol] + Mn2+ [cytosol]
   Genes: SAG0344_RS113870 or SAG0344_RS118925

303. Glucuronate transport in via proton symport Morphine 3-Glucuronide (MRPHN_3GLCt2)
   H+ [extracellular space] + Morphine 3-Glucuronide [extracellular space] -> H+ [cytosol] + Morphine 3-Glucuronide [cytosol]

304. Glucuronate transport in via proton symport Morphine 6-Glucuronide (MRPHN_6GLCt2)
   H+ [extracellular space] + Morphine 6-Glucuronide [extracellular space] -> H+ [cytosol] + Morphine 6-Glucuronide [cytosol]

305. beta-glucuronidase reaction product export Morphine (MRPHNte)
   Morphine [cytosol] -> Morphine [extracellular space]

306. Glucuronate transport in via proton symport Metronidazole Beta-D-Glucuronide (MTZ_GLCt2)
   H+ [extracellular space] + Metronidazole Beta-D-Glucuronide [extracellular space] -> H+ [cytosol] + Metronidazole Beta-D-Glucuronide [cytosol]

307. beta-glucuronidase reaction product export Metronidazole (MTZte)
   Metronidazole [cytosol] -> Metronidazole [extracellular space]

308. Nicotinic acid transport in via ABC transporter (NACabc)
   ATP [cytosol] + H2O [cytosol] + Nicotinate [extracellular space] -> ADP [cytosol] + H+ [cytosol] + Nicotinate [cytosol] + phosphate [cytosol]
   Genes: 1154935.3.913.peg